One subsystem of AGORA2 Escherichia coli TX1999, a genome-scale metabolic model of Escherichia coli TX1999, version 2.01: 186 reactions and 4 genes.

1. 1-hydroxy S-ibuprofen beta-glucuronidase
   1-hydroxy S-ibuprofen-glucuronide + H2O → 1-hydroxy S-ibuprofen + D-glucuronate + H+  (cytosol)
   Genes: 670903.3.1589_56.peg

2. 1-OH-midazolam-glucuronide beta-glucuronidase
   1-OH-midazolam-glucuronide + H2O → 1-OH-midazolam + D-glucuronate  (cytosol)
   Genes: 670903.3.1589_56.peg

3. 2-hydroxy-atorvastatin-acyl-glucuronide beta-glucuronidase
   2-hydroxy-atorvastatin-acyl-glucuronide + H2O → 2-hydroxy-atorvastatin-acid / ortho-hydroxy-atorvastatin acid + D-glucuronate + H+  (cytosol)
   Genes: 670903.3.1589_56.peg

4. 2-hydroxy-atorvastatin-lactone-glucuronide beta-glucuronidase
   2-hydroxy-atorvastatin-lactone-glucuronide + H2O → 2-hydroxy-atorvastatin-lactone / ortho-hydroxy-atorvastatin lactone + D-glucuronate  (cytosol)
   Genes: 670903.3.1589_56.peg

5. 2-hydroxy-S-ibuprofen beta-glucuronidase
   2-hydroxy S-ibuprofen-glucuronide + H2O → 2-hydroxy-S-ibuprofen + D-glucuronate + H+  (cytosol)
   Genes: 670903.3.1589_56.peg

6. 2-Hydroxy Carbamazepine Glucuronide beta-glucuronidase
   2-Hydroxy Carbamazepine Glucuronide + H2O → 2-Hydroxycarbamazepine + D-glucuronate  (cytosol)
   Genes: 670903.3.1589_56.peg

7. 2-Hydroxymetronidazole Glucuronide beta-glucuronidase
   2-Hydroxymetronidazole Glucuronide + H2O → 2-Hydroxymetronidazole + D-glucuronate  (cytosol)
   Genes: 670903.3.1589_56.peg

8. 3-hydroxy S-ibuprofen beta-glucuronidase
   3-hydroxy S-ibuprofen-glucuronide + H2O → 3-hydroxy S-ibuprofen + D-glucuronate + H+  (cytosol)
   Genes: 670903.3.1589_56.peg

9. 3-Hydroxy Carbamazepine Glucuronide beta-glucuronidase
   3-Hydroxy Carbamazepine Glucuronide + H2O → 3-Hydroxycarbamazepine + D-glucuronate  (cytosol)
   Genes: 670903.3.1589_56.peg

10. 3-Hydroxydesloratadine Glucuronide beta-glucuronidase
   3-Hydroxydesloratadine Glucuronide + H2O → 3-Hydroxydesloratadine + D-glucuronate  (cytosol)
   Genes: 670903.3.1589_56.peg

11. 3-Hydroxy N-Desethylamiodarone Glucuronide (3-Hydroxy_MDEA_Glc) (M15) beta-glucuronidase
   3-Hydroxy N-Desethylamiodarone Glucuronide (3-Hydroxy_MDEA_Glc) (M15) + H2O → 3-Hydroxy N-Desethylamiodarone (3-Hydroxy_MDEA) (M8) + D-glucuronate  (cytosol)
   Genes: 670903.3.1589_56.peg

12. 3-Hydroxymorphinan O-Glucuronide beta-glucuronidase
   3-Hydroxymorphinan O-Glucuronide + H2O → 3-Hydroxymorphinan + D-glucuronate  (cytosol)
   Genes: 670903.3.1589_56.peg

13. 4-Dehydroxytempol 1-O-Glucuronide beta-glucuronidase
   4-Dehydroxytempol 1-O-Glucuronide + H2O → 4-Dehydroxytempol + D-glucuronate + H+  (cytosol)
   Genes: 670903.3.1589_56.peg

14. 4-OH-midazolam-glucuronide beta-glucuronidase
   4-OH-midazolam-glucuronide + H2O → 4-OH-midazolam + D-glucuronate  (cytosol)
   Genes: 670903.3.1589_56.peg

15. 4-Hydroxydiclofenac Glucuronide beta-glucuronidase
   4-Hydroxydiclofenac Glucuronide + H2O → 4-Hydroxydiclofenac + D-glucuronate + H+  (cytosol)
   Genes: 670903.3.1589_56.peg

16. 4-Hydroxybenzyl Ketoprofen Glucuronide beta-glucuronidase
   4-Hydroxybenzyl Ketoprofen Glucuronide + H2O → 4-Hydroxybenzyl Ketoprofen + D-glucuronate + H+  (cytosol)
   Genes: 670903.3.1589_56.peg

17. 4-Hydroxy Levamisole Glucuronide beta-glucuronidase
   4-Hydroxy Levamisole Glucuronide + H2O → 4-Hydroxy Levamisole (M1) + D-glucuronate  (cytosol)
   Genes: 670903.3.1589_56.peg

18. 4-Hydroxymethamphetamine Glucuronide beta-glucuronidase
   4-Hydroxymethamphetamine Glucuronide + H2O → 4-Hydroxymethamphetamine + D-glucuronate + H+  (cytosol)
   Genes: 670903.3.1589_56.peg

19. 4-Hydroxypropranolol Glucuronide beta-glucuronidase
   4-Hydroxypropranolol Glucuronide + H2O → 4-Hydroxypropanolol + D-glucuronate  (cytosol)
   Genes: 670903.3.1589_56.peg

20. 4-Hydroxy Triazolam Glucuronide beta-glucuronidase
   4-Hydroxy Triazolam Glucuronide + H2O → 4-Hydroxytriazolam + D-glucuronate  (cytosol)
   Genes: 670903.3.1589_56.peg

21. 4-Hydroxyvoriconazole Glucuronide beta-glucuronidase
   4-Hydroxyvoriconazole Glucuronide + H2O → 4-Hydroxyvoriconazole + D-glucuronate + H+  (cytosol)
   Genes: 670903.3.1589_56.peg

22. Dihydrouracil Dehydrogenase (NADP) (5,6-dihydro-fluorouracil)
   5,6-Dihydro-5-fluorouracil + NADP+ ⇌ 5-Fluorouracil + H+ + NADPH  (cytosol)
   Genes: 670903.3.2505_36.peg

23. 5-hydroxy-fluvastatin-glucuronide beta-glucuronidase
   5-hydroxy-fluvastatin-glucuronide + H2O → 5-hydroxy-fluvastatin + D-glucuronate  (cytosol)
   Genes: 670903.3.1589_56.peg

24. 5-Hydroxy-Sulfapyridine-O-Glucuronide beta-glucuronidase
   5-Hydroxy-Sulfapyridine-O-Glucuronide + H2O → 5-Hydroxy-Sulfapyridine + D-glucuronate + H+  (cytosol)
   Genes: 670903.3.1589_56.peg

25. 6-beta-OH-gliclazide-glucuronide beta-glucuronidase
   6-beta-OH-gliclazide-glucuronide + H2O → 6-beta-OH-gliclazide + D-glucuronate  (cytosol)
   Genes: 670903.3.1589_56.peg

26. 6-hydroxy-fluvastatin-glucuronide beta-glucuronidase
   6-hydroxy-fluvastatin-glucuronide + H2O → 6-hydroxy-fluvastatin + D-glucuronate  (cytosol)
   Genes: 670903.3.1589_56.peg

27. 7-beta-OH-gliclazide beta-glucuronidase
   7-beta-OH-gliclazide-glucuronide + H2O → 7-beta-OH-gliclazide + D-glucuronate  (cytosol)
   Genes: 670903.3.1589_56.peg

28. 7-hydroxy-Efavirenz Glucuronide beta-glucuronidase
   7-hydroxy-Efavirenz Glucuronide + H2O → 7-hydroxy-Efavirenz + D-glucuronate + H+  (cytosol)
   Genes: 670903.3.1589_56.peg

29. 8 14-Dihydroxyefavirenz Glucuronide beta-glucuronidase
   8,14-Dihydroxyefavirenz Glucuronide + H2O → 8,14-Dihydroxyefavirenz + D-glucuronate + H+  (cytosol)
   Genes: 670903.3.1589_56.peg

30. 8-hydroxy-Efavirenz Glucuronide beta-glucuronidase
   8-hydroxy-Efavirenz Glucuronide + H2O → 8-hydroxy-Efavirenz + D-glucuronate + H+  (cytosol)
   Genes: 670903.3.1589_56.peg

31. 5-aminosalicylic acid acetylation
   5-Aminosalicylic Acid (Mesalamine) + Acetyl-CoA → N-Acetyl-5-Aminosalicylic Acid + CoA  (cytosol)
   Genes: 670903.3.1464_48.peg

32. Acetaminophen glucuronide beta-glucuronidase
   Acetaminophen glucuronide + H2O → acetaminophen/ paracetamol + D-glucuronate  (cytosol)
   Genes: 670903.3.1589_56.peg

33. Acetaminophen Glucuronide beta-glucuronidase
   Acetaminophen Glucuronide + H2O → acetaminophen/ paracetamol + D-glucuronate  (cytosol)
   Genes: 670903.3.1589_56.peg

34. Acetyl 4-Aminobenzoylglycine Glucuronide beta-glucuronidase
   Acetyl 4-Aminobenzoylglycine Glucuronide + H2O → Acetyl 4-Aminobenzoylglycine + D-glucuronate  (cytosol)
   Genes: 670903.3.1589_56.peg

35. Glycerone Phosphate Phosphohydrolase (Fostamatinib), periplasmatic
   O2 [periplasm] + R788 (Fostamatinib) [periplasm] → CO2 [periplasm] + H+ [cytosol] + phosphate [cytosol] + R406 [periplasm]

36. 4-Hydroxyalprazolam Glucuronide beta-glucuronidase
   4-Hydroxyalprazolam Glucuronide + H2O → 4-Hydroxyalprazolam + D-glucuronate  (cytosol)
   Genes: 670903.3.1589_56.peg

37. Alpha-Hydroxyalprazolam Glucuronide beta-glucuronidase
   Alpha-Hydroxyalprazolam Glucuronide + H2O → Alpha-Hydroxyalprazolam + D-glucuronate  (cytosol)
   Genes: 670903.3.1589_56.peg

38. Desmethylalfentanil Glucuronide (AM14 Glucuronide) beta-glucuronidase
   Desmethylalfentanil Glucuronide (AM14 Glucuronide) + H2O → Desmethylalfentanil (AM14) + D-glucuronate + H+  (cytosol)
   Genes: 670903.3.1589_56.peg

39. AM1c-glucuronide (cyclosporine) beta-glucuronidase
   AM1c-glucuronide (cyclosporine) + H2O → AM1c (cyclosporine) + D-glucuronate  (cytosol)
   Genes: 670903.3.1589_56.peg

40. N-(4-Hydroxyphenyl)Propanamide Glucuronide (AM5 Glucuronide) beta-glucuronidase
   N-(4-Hydroxyphenyl)Propanamide Glucuronide (AM5 Glucuronide) + H2O → N-(4-Hydroxyphenyl)Propanamide (AM5) + D-glucuronate + H+  (cytosol)
   Genes: 670903.3.1589_56.peg

41. Desmethylnoralfentanil Glucuronide (AM6 Glucuronide) beta-glucuronidase
   Desmethylnoralfentanil Glucuronide (AM6 Glucuronide) + H2O → Desmethylnoralfentanil (AM6) + D-glucuronate + H+  (cytosol)
   Genes: 670903.3.1589_56.peg

42. Carboxylamiodarone Glucuronide (M19) beta-glucuronidase
   Carboxylamiodarone Glucuronide (M19) + H2O → Carboxylamiodarone (M12) + D-glucuronate + H+  (cytosol)
   Genes: 670903.3.1589_56.peg

43. Amiodarone Glucuronide (M16) beta-glucuronidase
   Amiodarone Glucuronide (M16) + H2O → Amiodarone + D-glucuronate + H+  (cytosol)
   Genes: 670903.3.1589_56.peg

44. Amantadine M6 Glucuronide beta-glucuronidase
   Amantadine M6 Glucuronide + H2O → Oxidation Product Of M3 M6 + D-glucuronate  (cytosol)
   Genes: 670903.3.1589_56.peg

45. 4-Aminobenzoylglycine Glucuronide beta-glucuronidase
   4-Aminobenzoylglycine Glucuronide + H2O → 4-Aminobenzoylglycine + D-glucuronate  (cytosol)
   Genes: 670903.3.1589_56.peg

46. atorvastatin-acyl-glucuronide / G2 beta-glucuronidase
   atorvastatin-acyl-glucuronide / G2 → atorvastatin-lactone + D-glucuronate  (cytosol)
   Genes: 670903.3.1589_56.peg

47. atorvastatin-ether-glucuronide -G1 beta-glucuronidase
   atorvastatin-ether-glucuronide -G1 + 2 H2O → atorvastatin-acid + 2 D-glucuronate  (cytosol)
   Genes: 670903.3.1589_56.peg

48. atorvastatin-lactone-ether-glucuronide / G3 beta-glucuronidase
   atorvastatin-lactone-ether-glucuronide / G3 + H2O → atorvastatin-lactone + D-glucuronate  (cytosol)
   Genes: 670903.3.1589_56.peg

49. Bis-(P-Hydroxy-Phenyl)-Pyridyl-2-Methane Glucuronide beta-glucuronidase
   Bis-(P-Hydroxy-Phenyl)-Pyridyl-2-Methane Glucuronide + H2O → (Bis-(P-Hydroxyphenyl)-Pyridyl-2-Methane + D-glucuronate + H+  (cytosol)
   Genes: 670903.3.1589_56.peg

50. BILR M10 beta-glucuronidase
   BILR M10 + H2O → BILR 355 + D-glucuronate + H+  (cytosol)
   Genes: 670903.3.1589_56.peg

51. BILR M12 beta-glucuronidase
   BILR M12 + H2O → BILR M7 + D-glucuronate + H+  (cytosol)
   Genes: 670903.3.1589_56.peg

52. BILR M15 beta-glucuronidase
   BILR M15 + H2O → BILR M14 + D-glucuronate + H+  (cytosol)
   Genes: 670903.3.1589_56.peg

53. BILR M16 beta-glucuronidase
   BILR M16 + H2O → BILR 355 + D-glucuronate + H+  (cytosol)
   Genes: 670903.3.1589_56.peg

54. Bosentan Glucuronide beta-glucuronidase
   Bosentan Glucuronide + H2O → Bosentan + D-glucuronate + H+  (cytosol)
   Genes: 670903.3.1589_56.peg

55. Benzoic Acid Glucuronide beta-glucuronidase
   Benzoic Acid Glucuronide + H2O → benzoate + D-glucuronate + H+  (cytosol)
   Genes: 670903.3.1589_56.peg

56. Chloramphenicol Microbiota nitroreduction, periplasmatic
   Chloramphenicol [periplasm] + H+ [cytosol] + NADPH [cytosol] ⇌ H2O [cytosol] + NADP+ [cytosol] + Nitrosochloramphenicol [periplasm]

57. S-carboxy ibuprofen beta-glucuronidase
   S-carboxy ibuprofen glucuronide + H2O → S-carboxy ibuprofen + D-glucuronate + H+  (cytosol)
   Genes: 670903.3.1589_56.peg

58. Carbamazepine Glucuronide beta-glucuronidase
   Carbamazepine Glucuronide + H2O → Carbamazepine + D-glucuronate  (cytosol)
   Genes: 670903.3.1589_56.peg

59. Cytochrome Cbb3 oxidase (Ubiquinol), periplasmatic
   4 H+ [cytosol] + 0.5 O2 [cytosol] + Ubiquinol-8 [cytosol] → H2O [cytosol] + 4 H+ [periplasm] + Ubiquinone-8 [cytosol]

60. CD6168 Glucuronide beta-glucuronidase
   CD6168 Glucuronide + H2O → CD6168 + D-glucuronate + 2 H+  (cytosol)
   Genes: 670903.3.1589_56.peg

61. Chloramphenicol 3-Glucuronide beta-glucuronidase
   Chloramphenicol 3-Glucuronide + H2O → Chloramphenicol + D-glucuronate  (cytosol)
   Genes: 670903.3.1589_56.peg

62. Carboxycelecoxib Glucuronide beta-glucuronidase
   Carboxycelecoxib Glucuronide + H2O → Carboxycelecoxib + D-glucuronate + H+  (cytosol)
   Genes: 670903.3.1589_56.peg

63. Celecoxib Glucuronide beta-glucuronidase
   Celecoxib Glucuronide + H2O → Celecoxib + D-glucuronate  (cytosol)
   Genes: 670903.3.1589_56.peg

64. Clopidogrel Acyl-Beta-D-Glucuronide beta-glucuronidase
   Clopidogrel Acyl-Beta-D-Glucuronide + H2O → Clopidogrel Carboxylic Acid + D-glucuronate  (cytosol)
   Genes: 670903.3.1589_56.peg

65. cerivastatin-M1-glucuronide beta-glucuronidase
   cerivastatin-M1-glucuronide + H2O → cerivastatin-M1 + D-glucuronate  (cytosol)
   Genes: 670903.3.1589_56.peg

66. cerivastatin-M23-glucuronide beta-glucuronidase
   cerivastatin-M23-glucuronide + H2O → cerivastatin-M23 + D-glucuronate  (cytosol)
   Genes: 670903.3.1589_56.peg

67. Clonazepam Microbiota nitroreduction, periplasmatic
   Clonazepam [periplasm] + 3 H+ [cytosol] + 3 NADPH [cytosol] ⇌ 7-Aminoclonazepam [periplasm] + 2 H2O [cytosol] + 3 NADP+ [cytosol]

68. Deaminated Amiodarone Glucuronide (M14) beta-glucuronidase
   Deaminated Amiodarone Glucuronide (M14) + H2O → Deaminated Amiodarone (M5) + D-glucuronate  (cytosol)
   Genes: 670903.3.1589_56.peg

69. Diclofenac Acyl Glucuronide beta-glucuronidase
   Diclofenac Acyl Glucuronide + H2O → Diclofenac + D-glucuronate + H+  (cytosol)
   Genes: 670903.3.1589_56.peg

70. Di-N-Desethylamiodarone Glucuronide Conjugate (DDEA_Glc) beta-glucuronidase
   Di-N-Desethylamiodarone Glucuronide Conjugate (DDEA_Glc) + H2O → Di-N-Desethylamiodarone (DDEA) + D-glucuronate  (cytosol)
   Genes: 670903.3.1589_56.peg

71. Desmethylastemozole Glucuronide beta-glucuronidase
   Desmethylastemozole Glucuronide + H2O → Desmethylastemizole + D-glucuronate  (cytosol)
   Genes: 670903.3.1589_56.peg

72. Digoxin 16-Glucuronide beta-glucuronidase
   Digoxin 16-Glucuronide + H2O → Digoxin + D-glucuronate + H+  (cytosol)
   Genes: 670903.3.1589_56.peg

73. Deleobuvir Glucuronide beta-glucuronidase
   Deleobuvir Glucuronide + H2O → Deleobuvir + D-glucuronate + 2 H+  (cytosol)
   Genes: 670903.3.1589_56.peg

74. Donepezil Metabolite M11 beta-glucuronidase
   Donepezil Metabolite M11 + H2O → 6-O-Desmethyldonepezil + D-glucuronate  (cytosol)
   Genes: 670903.3.1589_56.peg

75. Donepezil Metabolite M12 beta-glucuronidase
   Donepezil Metabolite M12 + H2O → 5-O-Desmethyl Donepezil + D-glucuronate  (cytosol)
   Genes: 670903.3.1589_56.peg

76. Donepezil Metabolite M13 beta-glucuronidase
   Donepezil Metabolite M13 + H2O → Donepezil Metabolite M9 + D-glucuronate  (cytosol)
   Genes: 670903.3.1589_56.peg

77. Donepezil Metabolite M14 beta-glucuronidase
   Donepezil Metabolite M14 + H2O → Donepezil Metabolite M9 + D-glucuronate  (cytosol)
   Genes: 670903.3.1589_56.peg

78. Etravarine Dihydroxylated Glucuronide beta-glucuronidase
   Etravarine Dihydroxylated Glucuronide + H2O → Etravarine Dihydroxylated (M4, M5, M6) + D-glucuronate + H+  (cytosol)
   Genes: 670903.3.1589_56.peg

79. Dihydroxyvoriconazole Glucuronide beta-glucuronidase
   Dihydroxyvoriconazole Glucuronide + H2O → Dihydroxyvoriconazole + D-glucuronate + H+  (cytosol)
   Genes: 670903.3.1589_56.peg

80. Dextrorphan O-Glucuronide beta-glucuronidase
   Dextrorphan O-Glucuronide + H2O → Dextrorphan + D-glucuronate + H+  (cytosol)
   Genes: 670903.3.1589_56.peg

81. Efavirenz Glucuronide beta-glucuronidase
   Efavirenz Glucuronide + H2O → Efavirenz + D-glucuronate + H+  (cytosol)
   Genes: 670903.3.1589_56.peg

82. Eltrombopag Glucuronide (M2) beta-glucuronidase
   Eltrombopag Glucuronide (M2) + H2O → Eltrombopag + D-glucuronate + H+  (cytosol)
   Genes: 670903.3.1589_56.peg

83. Eltrombopag M4 (Glucuronide Conjugate) beta-glucuronidase
   Eltrombopag M4 (Glucuronide Conjugate) + H2O → D-glucuronate + H+ + Sb_Y (Intermediate Of M4)  (cytosol)
   Genes: 670903.3.1589_56.peg

84. Estradiol-17-glucuronide beta-glucuronidase
   17beta-estradiol 3-glucosiduronic acid + H2O → Estradiol c + D-glucuronate + H+  (cytosol)
   Genes: 670903.3.1589_56.peg

85. Estriol-16-glucuronide beta-glucuronidase
   16-Glucuronide-estriol + H2O → Estriol c + D-glucuronate + H+  (cytosol)
   Genes: 670903.3.1589_56.peg

86. Estrone-3-glucuronide beta-glucuronidase
   estrone 3-glucosiduronic acid + H2O → Estrone cytosol + D-glucuronate + H+  (cytosol)
   Genes: 670903.3.1589_56.peg

87. Ezetimibe Glucuronide beta-glucuronidase
   Ezetimibe Glucuronide + H2O → Ezetimibe + D-glucuronate  (cytosol)
   Genes: 670903.3.1589_56.peg

88. Cytosine Deaminase (5-Fluorocytosine)
   5-Fluorocytosine + H2O + H+ → 5-Fluorouracil + Ammonium  (cytosol)
   Genes: 670903.3.328.peg

89. Cytosine Deaminase (5-Fluorocytosine), periplasmatic
   5-Fluorocytosine + H2O + H+ → 5-Fluorouracil + Ammonium  (periplasm)

90. fluvstatin-glucuronide beta-glucuronidase
   fluvstatin-glucuronide + H2O → fluvastatin + D-glucuronate  (cytosol)
   Genes: 670903.3.1589_56.peg

91. des-isopropyl-dihydro-fluvastatin-tetranor-glucuronide beta-glucuronidase
   des-isopropyl-dihydro-fluvastatin-tetranor-glucuronide + H2O → des-isopropyl-dihydro-fluvastatin-tetranor + D-glucuronate  (cytosol)
   Genes: 670903.3.1589_56.peg

92. Glycocholate hydrolysis by bile salt hydrolase (EC 3.5.1.24), periplasmatic
   glycocholate + H2O → Cholate + Glycine + H+  (periplasm)

93. Galantamine Glucuronide beta-glucuronidase
   Galantamine Glucuronide + H2O → D-glucuronate + Galantamine  (cytosol)
   Genes: 670903.3.1589_56.peg

94. Gemfibrozil 1-O-Beta-Glucuronide beta-glucuronidase
   Gemfibrozil 1-O-Beta-Glucuronide + H2O → D-glucuronate + Gemfibrozil + H+  (cytosol)
   Genes: 670903.3.1589_56.peg

95. M3 Glucuronide beta-glucuronidase
   M3 Glucuronide + H2O → D-glucuronate + Gemfibrozil M3 (Benzoic Acid Metabolite) + H+  (cytosol)
   Genes: 670903.3.1589_56.peg

96. M2 Glucuronide beta-glucuronidase
   M2 Glucuronide + H2O → D-glucuronate + Gemfibrozil M2 (Benzyl Alcohol Metabolite) + H+  (cytosol)
   Genes: 670903.3.1589_56.peg

97. M1 Glucuronide beta-glucuronidase
   M1 Glucuronide + H2O → D-glucuronate + Gemfibrozil M1 (4-Ring Hydroxylated Metabolite) + H+  (cytosol)
   Genes: 670903.3.1589_56.peg

98. glucuronide-thiomethyl-acetaminophen conjugate beta-glucuronidase
   glucuronide-thiomethyl-acetaminophen conjugate + H2O → D-glucuronate + thiomethyl-conjugate-acetaminophen  (cytosol)
   Genes: 670903.3.1589_56.peg

99. H+/K+ Gastric/Non-Gastric P-ATPase And ABC ATPase, periplasmatic, EC 3.6.3.10, 3.6.3.12
   ATP [cytosol] + H2O [cytosol] + potassium [periplasm] → ADP [cytosol] + H+ [periplasm] + potassium [cytosol] + phosphate [cytosol]

100. Hesperetin 3 7-Diglucuronide beta-glucuronidase
   H2O + Hesperetin 3,7-Diglucuronide → D-glucuronate + Hesperetin 7-O-Glucuronide (Aglycone Of Hesperidin)  (cytosol)
   Genes: 670903.3.1589_56.peg

101. Hesperetin 7-O-Glucuronide (Aglycone Of Hesperidin) beta-glucuronidase
   H2O + Hesperetin 7-O-Glucuronide (Aglycone Of Hesperidin) → D-glucuronate + Hesperetin  (cytosol)
   Genes: 670903.3.1589_56.peg

102. Hesperetin 3 7-Diglucuronide beta-glucuronidase
   H2O + Hesperetin 3,7-Diglucuronide → D-glucuronate + Hesperetin 3-O-Glucuronide (Aglycone Of Hesperidin)  (cytosol)
   Genes: 670903.3.1589_56.peg

103. Hesperetin 3-O-Glucuronide (Aglycone Of Hesperidin) beta-glucuronidase
   H2O + Hesperetin 3-O-Glucuronide (Aglycone Of Hesperidin) → D-glucuronate + Hesperetin  (cytosol)
   Genes: 670903.3.1589_56.peg

104. Hesperetin 3-O-Glucuronide 7-Sulfate beta-glucuronidase
   H2O + Hesperetin 3-O-Glucuronide 7-Sulfate → D-glucuronate + H+ + Hesperetin 7-O-Sulfate  (cytosol)
   Genes: 670903.3.1589_56.peg

105. Hesperetin 7-O-Glucuronide 3-Sulfate beta-glucuronidase
   H2O + Hesperetin 7-O-Glucuronide 3-Sulfate → D-glucuronate + H+ + Hesperetin 3-O-Sulfate  (cytosol)
   Genes: 670903.3.1589_56.peg

106. ibuprofen acyl glucuronide beta-glucuronidase
   H2O + ibuprofen acyl glucuronide → D-glucuronate + H+ + ibuprofen-S  (cytosol)
   Genes: 670903.3.1589_56.peg

107. Indomethacin Glucuronide beta-glucuronidase
   H2O + Indomethacin Glucuronide → D-glucuronate + H+ + Indomethacin  (cytosol)
   Genes: 670903.3.1589_56.peg

108. Indanyl Glucuronide M1 beta-glucuronidase
   H2O + Indanyl Glucuronide M1 → D-glucuronate + H+ + Indinavir  (cytosol)
   Genes: 670903.3.1589_56.peg

109. 5-aminosalicylic acid acetylation
   Acetyl-CoA + Isoniazid ⇌ N-Acetylisoniazid + CoA  (cytosol)
   Genes: 670903.3.1464_48.peg

110. Isosorbide 5-Mononitrate 2-Beta-D-Glucuronide beta-glucuronidase
   H2O + Isosorbide 5-Mononitrate 2-Beta-D-Glucuronide → D-glucuronate + Isosorbide 5-Mononitrate  (cytosol)
   Genes: 670903.3.1589_56.peg

111. Ketoprofen Glucuronide beta-glucuronidase
   H2O + Ketoprofen Glucuronide → D-glucuronate + H+ + Ketoprofen (2-(3-Benzoylphenyl)Propionic Acid)  (cytosol)
   Genes: 670903.3.1589_56.peg

112. Losartan-N1-glucuronide beta-glucuronidase
   H2O + Losartan-N1-glucuronide → D-glucuronate + H+ + Losartan  (cytosol)
   Genes: 670903.3.1589_56.peg

113. Losartan-M4 (glucuronide derivative) beta-glucuronidase
   H2O + Losartan-M4 (glucuronide derivative) → D-glucuronate + H+ + Losartan-E3174/ losartan-M6  (cytosol)
   Genes: 670903.3.1589_56.peg

114. Losartan-N2-glucuronide / Losartan-M7 beta-glucuronidase
   H2O + Losartan-N2-glucuronide / Losartan-M7 → D-glucuronate + H+ + Losartan  (cytosol)
   Genes: 670903.3.1589_56.peg

115. Midazolam-glucuronide beta-glucuronidase
   H2O + Midazolam-Glucuronide → D-glucuronate + H+ + Midazolam  (cytosol)
   Genes: 670903.3.1589_56.peg

116. Midazolam Glucuronide beta-glucuronidase
   H2O + Midazolam Glucuronide → D-glucuronate + Midazolam  (cytosol)
   Genes: 670903.3.1589_56.peg

117. Misonidazole Glucuronide beta-glucuronidase
   H2O + Misonidazole Glucuronide → D-glucuronate + Misonidazole  (cytosol)
   Genes: 670903.3.1589_56.peg

118. Morphine 3-Glucuronide beta-glucuronidase
   H2O + Morphine 3-Glucuronide → D-glucuronate + H+ + Morphine  (cytosol)
   Genes: 670903.3.1589_56.peg

119. Morphine 6-Glucuronide beta-glucuronidase
   H2O + Morphine 6-Glucuronide → D-glucuronate + H+ + Morphine  (cytosol)
   Genes: 670903.3.1589_56.peg

120. Metronidazole Beta-D-Glucuronide beta-glucuronidase
   H2O + Metronidazole Beta-D-Glucuronide → D-glucuronate + Metronidazole  (cytosol)
   Genes: 670903.3.1589_56.peg

121. Nisoldipine (M5) Glucuronide beta-glucuronidase
   H2O + Nisoldipine (M5) Glucuronide → D-glucuronate + H+ + Nisoldipine (M5)  (cytosol)
   Genes: 670903.3.1589_56.peg

122. Norverapamil Glucuronide beta-glucuronidase
   H2O + H+ + Norverapamil Glucuronide → D-glucuronate + Norverapamil  (cytosol)
   Genes: 670903.3.1589_56.peg

123. beta-glucuronidase reaction product export Norverapamil, periplasmatic
   Norverapamil [cytosol] → Norverapamil [periplasm]

124. Nitrazepam Microbiota nitroreduction, periplasmatic
   3 H+ [periplasm] + 3 NADPH [cytosol] + Nitrazepam, Benzalin, Neozepam [periplasm] ⇌ 7-Amino Nitrozepam [periplasm] + 2 H2O [periplasm] + 3 NADP+ [cytosol]

125. N-Hydroxylated Phenacetin Glucuronide beta-glucuronidase
   N-Hydroxylated Phenacetin Glucuronide + H2O → N-Hydroxylated Phenacetin + D-glucuronate  (cytosol)
   Genes: 670903.3.1589_56.peg

126. O-Desmethylepigalantamine Glucuronide beta-glucuronidase
   H2O + O-Desmethylepigalantamine Glucuronide → D-glucuronate + O-Desmethylepigalantamine  (cytosol)
   Genes: 670903.3.1589_56.peg

127. O-Desmethylgalantamine Glucuronide beta-glucuronidase
   H2O + O-Desmethylgalantamine Glucuronide → D-glucuronate + O-Desmethylgalantamine  (cytosol)
   Genes: 670903.3.1589_56.peg

128. Etravarine Monohydroxylated Glucuronide (M7) beta-glucuronidase
   H2O + Etravarine Monohydroxylated Glucuronide (M7) → D-glucuronate + H+ + Etravarine Monohydroxylated (M1, M2, M3)  (cytosol)
   Genes: 670903.3.1589_56.peg

129. Phenobarbital O-Glucuronide beta-glucuronidase
   H2O + Phenobarbital O-Glucuronide → D-glucuronate + P-Hydroxyphenobarbital  (cytosol)
   Genes: 670903.3.1589_56.peg

130. 3-(3-Hydroxyphenyl)Propionate Glucuronide beta-glucuronidase
   H2O + 3-(3-Hydroxyphenyl)Propionate Glucuronide → D-glucuronate + p-hydroxyphenylpropionic acid  (cytosol)
   Genes: 670903.3.1589_56.peg

131. Phenacetin Glucuronide beta-glucuronidase
   H2O + Phenacetin Glucuronide → N-Hydroxylated Phenacetin + D-glucuronate  (cytosol)
   Genes: 670903.3.1589_56.peg

132. Probenecid Acyl Beta-D-Glucuronide beta-glucuronidase
   H2O + Probenecid Acyl Beta-D-Glucuronide → D-glucuronate + H+ + Probenecid  (cytosol)
   Genes: 670903.3.1589_56.peg

133. Prontosil Glucuronide beta-glucuronidase
   H2O + Prontosil Glucuronide → D-glucuronate + Prontosil  (cytosol)
   Genes: 670903.3.1589_56.peg

134. Propranolol Glucuronide beta-glucuronidase
   H2O + Propranolol Glucuronide → D-glucuronate + Propranolol  (cytosol)
   Genes: 670903.3.1589_56.peg

135. Paroxetine Mii Glucuronide beta-glucuronidase
   H2O + Paroxetine Mii Glucuronide → D-glucuronate + H+ + Paroxetine Mii  (cytosol)
   Genes: 670903.3.1589_56.peg

136. Paroxetine Mi Glucuronide beta-glucuronidase
   H2O + Paroxetine Mi Glucuronide → D-glucuronate + H+ + Paroxetine Mi  (cytosol)
   Genes: 670903.3.1589_56.peg

137. pitavastatin-glucuronide beta-glucuronidase
   2 H2O + pitavastatin-glucuronide → 2 D-glucuronate + 2 H+ + pitavastatin  (cytosol)
   Genes: 670903.3.1589_56.peg

138. pravastatin glucuronide beta-glucuronidase
   H2O + pravastatin glucuronide → D-glucuronate + pravastatin  (cytosol)
   Genes: 670903.3.1589_56.peg

139. Lactam N-Glucuronide Of R406 beta-glucuronidase
   H2O + Lactam N-Glucuronide Of R406 → D-glucuronate + H+ + R406  (cytosol)
   Genes: 670903.3.1589_56.peg

140. Glucuronide R529 beta-glucuronidase
   H2O + Glucuronide R529 → D-glucuronate + H+ + R529  (cytosol)
   Genes: 670903.3.1589_56.peg

141. Regorafenib-glucuronide beta-glucuronidase
   H2O + regorafenib-N-ß-glucuronide → D-glucuronate + H+ + Regorafenib  (cytosol)
   Genes: 670903.3.1589_56.peg

142. Repaglinide Acyl-Beta-D-Glucuronide beta-glucuronidase
   H2O + Repaglinide Acyl-Beta-D-Glucuronide → D-glucuronate + H+ + Repaglinide  (cytosol)
   Genes: 670903.3.1589_56.peg

143. SKF 104557 Carbamyl Glucuronide beta-glucuronidase
   H2O + SKF 104557 Carbamyl Glucuronide → CO2 + D-glucuronate + H+ + SKF 104557 (N-Despropyl Ropinirole)  (cytosol)
   Genes: 670903.3.1589_56.peg

144. SKF 96990 Glucuronide beta-glucuronidase
   H2O + SKF 96990 Glucuronide → D-glucuronate + SKF 96990  (cytosol)
   Genes: 670903.3.1589_56.peg

145. SKF 89124 Glucuronide beta-glucuronidase
   H2O + SKF 89124 Glucuronide → D-glucuronate + Hydroxy Ropinirole  (cytosol)
   Genes: 670903.3.1589_56.peg

146. rosuvastatin-glucuronide beta-glucuronidase
   2 H2O + rosuvastatin-glucuronide → 2 D-glucuronate + 2 H+ + rosuvastatin  (cytosol)
   Genes: 670903.3.1589_56.peg

147. R-6-Hydroxywarfarin Glucuronate beta-glucuronidase
   R-6-Hydroxywarfarin Glucuronate + H2O → R-6-Hydroxywarfarin + D-glucuronate + 2 H+  (cytosol)
   Genes: 670903.3.1589_56.peg

148. R-7-Hydroxy Warfarin Glucuronate beta-glucuronidase
   R-7-Hydroxy Warfarin Glucuronate + H2O → R-7-Hydroxywarfarin + D-glucuronate + 2 H+  (cytosol)
   Genes: 670903.3.1589_56.peg

149. R-8-Hydroxywarfarin Glucuronate beta-glucuronidase
   R-8-Hydroxywarfarin Glucuronate + H2O → R-8-Hydroxywarfarin + D-glucuronate + 2 H+  (cytosol)
   Genes: 670903.3.1589_56.peg

150. SCH 488128 beta-glucuronidase
   H2O + SCH 488128 → Ezetimibe + D-glucuronate  (cytosol)
   Genes: 670903.3.1589_56.peg

151. SCH 57871 Glucuronide beta-glucuronidase
   H2O + SCH 57871 Glucuronide → D-glucuronate + SCH 57871  (cytosol)
   Genes: 670903.3.1589_56.peg

152. Selenate reductase (2-demethylmenaquinone), periplasmatic
   2-Demethylmenaquinol 8 [cytosol] + selenate [periplasm] → 2-Demethylmenaquinone 8 [cytosol] + H2O [periplasm] + selenite [periplasm]

153. Selenate reductase (Menaquinol), periplasmatic
   Menaquinol 8 [cytosol] + selenate [periplasm] → H2O [periplasm] + Menaquinone 8 [cytosol] + selenite [periplasm]

154. Nw 1689 Acyl Glucuronide beta-glucuronidase
   H2O + Nw 1689 Acyl Glucuronide → D-glucuronate + H+ + Nw 1689 (N-Dealkylated Safinamide)  (cytosol)
   Genes: 670903.3.1589_56.peg

155. Sulfathiazole Glucuronide beta-glucuronidase
   H2O + Sulfathiazole Glucuronide → D-glucuronate + Sulfathiazole  (cytosol)
   Genes: 670903.3.1589_56.peg

156. simvastatin-acyl-glucuronide beta-glucuronidase
   H2O + simvastatin-acyl-glucuronide → D-glucuronate + H+ + simvastatin dihydroxy acid form  (cytosol)
   Genes: 670903.3.1589_56.peg

157. 2-Sulfamoylacetylphenol Glucuronide beta-glucuronidase
   H2O + 2-Sulfamoylacetylphenol Glucuronide → D-glucuronate + H+ + 2-Sulfamoylacetylphenol  (cytosol)
   Genes: 670903.3.1589_56.peg

158. SN38 glucuronide beta-glucuronidase
   H2O + SN38 glucuronide → D-glucuronate + H+ + SN-38  (cytosol)
   Genes: 670903.3.1589_56.peg

159. Sulfinpyrazone Glucuronide beta-glucuronidase
   H2O + Sulfinpyrazone Glucuronide → D-glucuronate + Sulfinpyrazone  (cytosol)
   Genes: 670903.3.1589_56.peg

160. Sulfinpyrazone Sulfone Glucuronide beta-glucuronidase
   H2O + Sulfinpyrazone Sulfone Glucuronide → D-glucuronate + Sulfinpyrazone Sulfone  (cytosol)
   Genes: 670903.3.1589_56.peg

161. Sitagliptin M3 (Ether Glucuronide Conjugate Of A Hydroxylated Derivative) beta-glucuronidase
   H2O + Sitagliptin M3 (Ether Glucuronide Conjugate Of A Hydroxylated Derivative) → D-glucuronate + Sitagliptin  (cytosol)
   Genes: 670903.3.1589_56.peg

162. Sitagliptin M4 (N-Carbomyl Glucuronide Conjugate) beta-glucuronidase
   H2O + H+ + Sitagliptin M4 (N-Carbomyl Glucuronide Conjugate) → CO2 + D-glucuronate + Sitagliptin  (cytosol)
   Genes: 670903.3.1589_56.peg

163. S-4-Hydroxywarfarin Glucuronate beta-glucuronidase
   S-4-Hydroxywarfarin Glucuronate + H2O → S-4-Hydroxywarfarin + D-glucuronate + 2 H+  (cytosol)
   Genes: 670903.3.1589_56.peg

164. S-6-Hydroxywarfarin Glucuronate beta-glucuronidase
   S-6-Hydroxywarfarin Glucuronate + H2O → S-6-Hydroxywarfarin + D-glucuronate + 2 H+  (cytosol)
   Genes: 670903.3.1589_56.peg

165. N-(2-Methyl-3-Chlorophenyl)-Anthranilic Acid beta-glucuronidase
   H2O + N-(2-Methyl-3-Chlorophenyl)-Anthranilic Acid → D-glucuronate + H+ + Tolfenamic Acid  (cytosol)
   Genes: 670903.3.1589_56.peg

166. Troglitazone Glucuronide beta-glucuronidase
   H2O + Troglitazone Glucuronide → D-glucuronate + Troglitazone  (cytosol)
   Genes: 670903.3.1589_56.peg

167. NAD(P) transhydrogenase, periplasmatic, EC 1.6.1.1
   2 H+ [periplasm] + NADH [cytosol] + NADP+ [cytosol] → 2 H+ [cytosol] + NAD+ [cytosol] + NADPH [cytosol]

168. N-(2-Hydroxymethyl-3-Chlorophenyl)-Anthranilic Acid beta-glucuronidase
   H2O + N-(2-Hydroxymethyl-3-Chlorophenyl)-Anthranilic Acid → D-glucuronate + H+ + Tolfenamic Acid 2  (cytosol)
   Genes: 670903.3.1589_56.peg

169. N-(2-Hydroxymethyl-3-Chloro-4-Hydroxyphenyl)-Anthranilic Acid beta-glucuronidase
   H2O + N-(2-Hydroxymethyl-3-Chloro-4-Hydroxyphenyl)-Anthranilic Acid → D-glucuronate + H+ + Tolfenamic Acid 2A  (cytosol)
   Genes: 670903.3.1589_56.peg

170. N-(2-Formyl-3-Chlorophenyl) Anthranilic Acid beta-glucuronidase
   H2O + N-(2-Formyl-3-Chlorophenyl) Anthranilic Acid → D-glucuronate + H+ + Tolfenamic Acid 3  (cytosol)
   Genes: 670903.3.1589_56.peg

171. Tolfenamic Acid M4A beta-glucuronidase
   H2O + Tolfenamic Acid M4A → D-glucuronate + H+ + Tolfenamic Acid 1A  (cytosol)
   Genes: 670903.3.1589_56.peg

172. N-(2-Methyl-3- Chloro-4-Hydroxyphenyl)-Anthranilic Acid beta-glucuronidase
   H2O + N-(2-Methyl-3- Chloro-4-Hydroxyphenyl)-Anthranilic Acid → D-glucuronate + H+ + Tolfenamic Acid 1A  (cytosol)
   Genes: 670903.3.1589_56.peg

173. Tolfenamic Acid M5A beta-glucuronidase
   H2O + Tolfenamic Acid M5A → D-glucuronate + Tolfenamic Acid 1B  (cytosol)
   Genes: 670903.3.1589_56.peg

174. Tolfenamic Acid M5B beta-glucuronidase
   H2O + Tolfenamic Acid M5B → D-glucuronate + N-(2-Methyl-3-Chloro-5-Hydroxyphenyl)-Anthranilic Acid  (cytosol)
   Genes: 670903.3.1589_56.peg

175. N-(2-Methyl-3-Chloro-5-Hydroxyphenyl)-Anthranilic Acid beta-glucuronidase
   H2O + N-(2-Methyl-3-Chloro-5-Hydroxyphenyl)-Anthranilic Acid → D-glucuronate + H+ + Tolfenamic Acid 1B  (cytosol)
   Genes: 670903.3.1589_56.peg

176. N-(2-Carboxy-3-Chlorophenyl)-Anthranilic Acid beta-glucuronidase
   H2O + N-(2-Carboxy-3-Chlorophenyl)-Anthranilic Acid → D-glucuronate + H+ + Tolfenamic Acid 4  (cytosol)
   Genes: 670903.3.1589_56.peg

177. N-(2-Methyl-3-Chloro-4-Metoxyphenyl)-Anthranilic Acid beta-glucuronidase
   H2O + N-(2-Methyl-3-Chloro-4-Metoxyphenyl)-Anthranilic Acid → D-glucuronate + H+ + Tolfenamic Acid 1X  (cytosol)
   Genes: 670903.3.1589_56.peg

178. Telmisartan Glucuronide beta-glucuronidase
   H2O + Telmisartan Glucuronide → D-glucuronate + H+ + Telmisartan  (cytosol)
   Genes: 670903.3.1589_56.peg

179. Tolcapone N-Acetyl Amino Glucuronide beta-glucuronidase
   H2O + Tolcapone N-Acetyl Amino Glucuronide → D-glucuronate + Tolcapone N-Acetyl Amino Metabolite  (cytosol)
   Genes: 670903.3.1589_56.peg

180. Tolcapone Amine Glucuronide beta-glucuronidase
   H2O + Tolcapone Amine Glucuronide → D-glucuronate + Tolcapone Amine Derivative  (cytosol)
   Genes: 670903.3.1589_56.peg

181. Tolcapone 3-Beta-D-Glucuronide beta-glucuronidase
   H2O + Tolcapone 3-Beta-D-Glucuronide → D-glucuronate + Tolcapone  (cytosol)
   Genes: 670903.3.1589_56.peg

182. Tempol 1-O-Glucuronide And 4-O-Glucoside beta-glucuronidase
   H2O + Tempol 1-O-Glucuronide And 4-O-Glucoside → D-glucuronate + H+ + Tempol 4-O-Glucoside  (cytosol)
   Genes: 670903.3.1589_56.peg

183. Tempol 4-O-Glucuronide beta-glucuronidase
   H2O + Tempol 4-O-Glucuronide → D-glucuronate + H+ + Tempol Hydroxylamine  (cytosol)
   Genes: 670903.3.1589_56.peg

184. thiomethyl-sulphoxide-acetaminophen-glucuronide beta-glucuronidase
   H2O + thiomethyl-sulphoxide-acetaminophen-glucuronide → D-glucuronate + thiomethyl-sulphoxide-conjugate-acetaminophen  (cytosol)
   Genes: 670903.3.1589_56.peg

185. Eltrombopag M3 (Glucuronide Conjugate) beta-glucuronidase
   2 S-Adenosyl-L-homocysteine + Eltrombopag M3 (Glucuronide Conjugate) + 4 H+ + 2 NADH → 2 S-Adenosyl-L-methionine + D-glucuronate + 2 NAD+ + Sb-611855 (Intermediate Of M3)  (cytosol)
   Genes: 670903.3.1589_56.peg

186. glucuronide-conjugate of 3-methoxy-acetaminophen beta-glucuronidase
   S-Adenosyl-L-methionine + glucuronide-conjugate of 3-methoxy-acetaminophen + H2O → 3-methoxy-acetaminophen + S-Adenosyl-L-homocysteine + D-glucuronate + H+  (cytosol)
   Genes: 670903.3.1589_56.peg

Genes: 670903.3.1589_56.peg, 670903.3.2505_36.peg, 670903.3.1464_48.peg, 670903.3.328.peg

Subsystem: Drug metabolism